Fructose and mannose metabolism - Mycobacteroides abscessus subsp. bolletii 50594
KEGG pathway mabb00051
Organism: Mycobacteroides abscessus subsp. bolletii 50594 (Prokaryotes > Bacteria > Actinomycetota > Mycobacteroides)
Derived from the reference map by orthology, which does not show that the pathway is active here.
Class: Metabolism > Carbohydrate metabolism

GDP-Man biosynthesis, Fru-6P => GDP-Man (module M01000, complete in this genome)
1) D-Fructose 6-phosphate <=> D-Mannose 6-phosphate. D-Mannose 6-phosphate <=> D-Fructose 6-phosphate (R00772, EC 5.3.1.8). Catalysed by mannose-6-phosphate isomerase: MASS_3608.
2) D-Mannose 6-phosphate <=> D-Mannose 1-phosphate (R01818, EC 5.4.2.8). Catalysed by phosphomannomutase: MASS_3610, MASS_3674.
3) D-Mannose 1-phosphate => GDP-mannose. GTP + D-Mannose 1-phosphate <=> Diphosphate + GDP-mannose (R00885, EC 2.7.7.13). Catalysed by mannose-1-phosphate guanylyltransferase: MASS_3618.

Further reactions
D-Fructose => D-Fructose 6-phosphate. ATP + D-Fructose <=> ADP + D-Fructose 6-phosphate (R00760, EC 2.7.1.4). Catalysed by fructokinase: MASS_0355.
D-Fructose 6-phosphate => D-Fructose 1,6-bisphosphate. ATP + D-Fructose 6-phosphate <=> ADP + D-Fructose 1,6-bisphosphate (R00756, EC 2.7.1.11). Catalysed by ATP-dependent phosphofructokinase / diphosphate-dependent phosphofructokinase: MASS_3274.
D-Fructose 1,6-bisphosphate => D-Fructose 6-phosphate. D-Fructose 1,6-bisphosphate + H2O <=> D-Fructose 6-phosphate + Orthophosphate (R00762, EC 3.1.3.11). Catalysed by fructose-1,6-bisphosphatase II: glpX (MASS_1249); fructose-bisphosphatase: MASS_3563.
D-Fructose 6-phosphate <=> D-Fructose 1,6-bisphosphate. Diphosphate + D-Fructose 6-phosphate <=> Orthophosphate + D-Fructose 1,6-bisphosphate (R00764, EC 2.7.1.90). Catalysed by ATP-dependent phosphofructokinase / diphosphate-dependent phosphofructokinase: MASS_3274.
D-Fructose 1,6-bisphosphate <=> D-Glyceraldehyde 3-phosphate. D-Fructose 1,6-bisphosphate <=> Glycerone phosphate + D-Glyceraldehyde 3-phosphate (R01068, EC 4.1.2.13). Catalysed by fructose-bisphosphate aldolase, class II: MASS_4291.
D-Glyceraldehyde 3-phosphate <=> Glycerone phosphate (R01015, EC 5.3.1.1). Catalysed by triosephosphate isomerase (TIM): MASS_2717.
D-Fructose 1-phosphate <=> Glycerone phosphate + D-Glyceraldehyde (R02568, EC 4.1.2.13). Catalysed by fructose-bisphosphate aldolase, class II: MASS_4291.
L-Fuculose 1-phosphate => (S)-Lactaldehyde + Glycerone phosphate. L-Fuculose 1-phosphate <=> Glycerone phosphate + (S)-Lactaldehyde (R02262, EC 4.1.2.17). Catalysed by L-fuculose-phosphate aldolase: MASS_1041.
D-Allose 6-phosphate <=> D-Allulose 6-phosphate (R09030, EC 5.3.1.6). Catalysed by ribose 5-phosphate isomerase B: MASS_1670.

Modules complete in this genome
GDP-Man biosynthesis, Fru-6P => GDP-Man (M01000)
